One subsystem of Path2Models BMID000000142078, a genome-scale metabolic model of Dehalococcoides mccartyi BTF08: 3 reactions and 2 genes.
The model assigns no subsystems; reactions are grouped by the KEGG pathway of their KEGG reaction, so a group may be only a fragment of its pathway. Arrows are two-way because the pipeline did not curate directions.

- beta-D-fructofuranose 6-phosphate(2-) <=> alpha-D-glucose 6-phosphate(2-) in the intracellular. alpha-D-Glucose 6-phosphate ketol-isomerase (EC 5.3.1.9), encoded by btf_472.
- H(+) + alpha-D-glucose 6-phosphate(2-) + ADP <=> ATP + alpha-D-glucose in the intracellular. ATP:alpha-D-glucose 6-phosphotransferase (EC 2.7.1.1, 2.7.1.2), encoded by btf_47.
- H2O + alpha-D-glucose 6-phosphate(2-) <=> phosphate + alpha-D-glucose in the intracellular. alpha-D-Glucose 6-phosphate phosphohydrolase (EC 3.1.3.9), encoded by btf_47.

Genes: btf_472, btf_47

Subsystem: Starch and sucrose metabolism